SRR9274780.asm1 (Gibbons-Lab/2021_microbiome_course_data): Nicotinate and nicotinamide metabolism
Organism: an organism or community that the file does not name
3 reactions and 2 genes.
The model file names no subsystems; reactions are grouped by the subsystem or pathway that their identifiers have in BiGG, VMH, KEGG or MetaCyc, so a group may be only a fragment of its pathway.

- L-Aspartate + Nicotinamide adenine dinucleotide => 2 H+ + Iminoaspartate + Nicotinamide adenine dinucleotide - reduced in the cytosol. L-aspartate oxidase (EC 1.4.1.21), encoded by k141_121_64 or k141_63_229.
- L-Aspartate + Nicotinamide adenine dinucleotide phosphate => 2 H+ + Iminoaspartate + Nicotinamide adenine dinucleotide phosphate - reduced in the cytosol. L-aspartate oxidase (EC 1.4.1.21), encoded by k141_121_64 or k141_63_229.
- H+ + Nicotinate + 5-Phospho-alpha-D-ribose 1-diphosphate <=> Nicotinate D-ribonucleotide + Diphosphate in the cytosol. NAPRTase (rev) (EC 2.4.2.11), no gene assigned.